Limosilactobacillus_mucosae_MAG_02_testmultiplegenomes (TheMEMOLab/SalmonMicrobialGenomeAtlas_SMGA): Glycerophospholipid metabolism
Organism: Limosilactobacillus mucosae
88 reactions and 18 genes.

reaction | equation | compartment | EC | gene rule | PMID
1,3-propanediol dehydrogenase, reversible | 3-Hydroxypropanal + H+ + NADH <=> Propane-1,3-diol + NAD+ | cytosol | - | Limosilactobacillus_mucosae_MAG_02__testmultiplegenomes.RAST.CDS.1410 | -
diacylglycerol kinase (n-C18:0) | 1,2-Diacyl-sn-glycerol (dioctadecanoyl, n-C18:0) + ATP => ADP + H+ + 1,2-dioctadecanoyl-sn-glycerol 3-phosphate | cytosol | - | - | -
CDP-diacylglycerol synthetase (n-C18:0) | CTP + H+ + 1,2-dioctadecanoyl-sn-glycerol 3-phosphate => CDP-1,2-dioctadecanoylglycerol + Diphosphate | cytosol | 2.7.7.41 | Limosilactobacillus_mucosae_MAG_02__testmultiplegenomes.RAST.CDS.1032 or Limosilactobacillus_mucosae_MAG_02__testmultiplegenomes.RAST.CDS.240 | -
Phosphatidylglycerol synthase (n-C18:0) | CDP-1,2-dioctadecanoylglycerol + Glycerol 3-phosphate => CMP + H+ + Phosphatidylglycerophosphate (dioctadecanoyl, n-C18:0) | cytosol | 2.7.8.5 | Limosilactobacillus_mucosae_MAG_02__testmultiplegenomes.RAST.CDS.753 | -
phosphatidylglycerol phosphate phosphatase (n-C18:0) | H2O + Phosphatidylglycerophosphate (dioctadecanoyl, n-C18:0) => Phosphatidylglycerol (dioctadecanoyl, n-C18:0) + phosphate | cytosol | 3.1.3.27 | - | -
stearoyl-cardiolipin synthase | 2 Phosphatidylglycerol (dioctadecanoyl, n-C18:0) <=> cardiolipin (tetraoctadecanoyl, n-C18:0) + Glycerol | cytosol | - | - | -
Glycerol dehydrogenase | Glycerol + NAD+ => glycerone + H+ + NADH | cytosol | 1.1.1.6 | Limosilactobacillus_mucosae_MAG_02__testmultiplegenomes.RAST.CDS.1471 or Limosilactobacillus_mucosae_MAG_02__testmultiplegenomes.RAST.CDS.48 | -
Glycerol Kinase | ATP + Glycerol => ADP + Glycerol 3-phosphate + H+ | cytosol | 2.7.1.30 | Limosilactobacillus_mucosae_MAG_02__testmultiplegenomes.RAST.CDS.482 | -
glycerol-3-phosphate acyltransferase (C12:0) | Dodecanoyl-ACP (n-C12:0ACP) + Glycerol 3-phosphate => 1-acyl-sn-glycerol 3-phosphate(2-) + acyl carrier protein | cytosol | 2.3.1.15 | Limosilactobacillus_mucosae_MAG_02__testmultiplegenomes.RAST.CDS.1174 or Limosilactobacillus_mucosae_MAG_02__testmultiplegenomes.RAST.CDS.1269 | -
Lysophospholipase L1 (2-acylglycerophosphotidate, n-C12:0) | 1-acyl-sn-glycerol 3-phosphate(2-) + H2O => laurate + Glycerol 3-phosphate + H+ | cytosol | - | Limosilactobacillus_mucosae_MAG_02__testmultiplegenomes.RAST.CDS.1539 | -
glycerol-3-phosphate acyltransferase (C14:1) | Glycerol 3-phosphate + cis-tetradec-7-enoyl-[acyl-carrier protein] (n-C14:1) => 1-tetradec-7-enoyl-sn-glycerol 3-phosphate + acyl carrier protein | cytosol | 2.3.1.15 | Limosilactobacillus_mucosae_MAG_02__testmultiplegenomes.RAST.CDS.1269 or Limosilactobacillus_mucosae_MAG_02__testmultiplegenomes.RAST.CDS.1174 | -
Lysophospholipase L1 (2-acylglycerophosphotidate, n-C14:1) | 1-tetradec-7-enoyl-sn-glycerol 3-phosphate + H2O => Glycerol 3-phosphate + H+ + tetradecenoate (n-C14:1) | cytosol | - | Limosilactobacillus_mucosae_MAG_02__testmultiplegenomes.RAST.CDS.1539 | -
glycerol-3-phosphate acyltransferase (C16:0) | Glycerol 3-phosphate + Palmitoyl-ACP (n-C16:0ACP) => 1-hexadecanoyl-sn-glycerol 3-phosphate + acyl carrier protein | cytosol | 2.3.1.15 | Limosilactobacillus_mucosae_MAG_02__testmultiplegenomes.RAST.CDS.1269 or Limosilactobacillus_mucosae_MAG_02__testmultiplegenomes.RAST.CDS.1174 | -
Lysophospholipase L1 (2-acylglycerophosphotidate, n-C16:0) | 1-hexadecanoyl-sn-glycerol 3-phosphate + H2O => Glycerol 3-phosphate + H+ + Hexadecanoate (n-C16:0) | cytosol | - | Limosilactobacillus_mucosae_MAG_02__testmultiplegenomes.RAST.CDS.1539 | -
Glycerol-3-Phosphate Dehydrogenase (NAD) | Glycerol 3-phosphate + NAD+ <=> Dihydroxyacetone phosphate + H+ + NADH | cytosol | 1.1.1.8, 1.1.1.94 | Limosilactobacillus_mucosae_MAG_02__testmultiplegenomes.RAST.CDS.596 | -
glycerol-3-phosphate dehydrogenase (NADP) | Glycerol 3-phosphate + NADP+ => Dihydroxyacetone phosphate + H+ + NADPH | cytosol | 1.1.1.94 | Limosilactobacillus_mucosae_MAG_02__testmultiplegenomes.RAST.CDS.596 | -
Phosphatidylglycerol synthase (n-C12:0) | CDP-1,2-didodecanoylglycerol + Glycerol 3-phosphate => CMP + H+ + Phosphatidylglycerophosphate (didodecanoyl, n-C12:0) | cytosol | 2.7.8.5 | Limosilactobacillus_mucosae_MAG_02__testmultiplegenomes.RAST.CDS.753 | -
Phosphatidylglycerol synthase (n-C14:0) | CDP-1,2-ditetradecanoylglycerol + Glycerol 3-phosphate => CMP + H+ + Phosphatidylglycerophosphate (ditetradecanoyl, n-C14:0) | cytosol | - | Limosilactobacillus_mucosae_MAG_02__testmultiplegenomes.RAST.CDS.753 | -
Phosphatidylglycerol synthase (n-C14:1) | CDP-1,2-ditetradec-7-enoylglycerol + Glycerol 3-phosphate => CMP + H+ + Phosphatidylglycerophosphate (ditetradec-7-enoyl, n-C14:1) | cytosol | - | Limosilactobacillus_mucosae_MAG_02__testmultiplegenomes.RAST.CDS.753 | -
Phosphatidylglycerol synthase (n-C16:0) | CDP-1,2-dihexadecanoylglycerol + Glycerol 3-phosphate => CMP + H+ + Phosphatidylglycerophosphate (dihexadecanoyl, n-C16:0) | cytosol | 2.7.8.5 | Limosilactobacillus_mucosae_MAG_02__testmultiplegenomes.RAST.CDS.753 | -
Phosphatidylglycerol synthase (n-C16:1) | CDP-1,2-dihexadec-9-enoylglycerol + Glycerol 3-phosphate => CMP + H+ + Phosphatidylglycerophosphate (dihexadec-9-enoyl, n-C16:1) | cytosol | 2.7.8.5 | Limosilactobacillus_mucosae_MAG_02__testmultiplegenomes.RAST.CDS.753 | -
Phosphatidylglycerol synthase (n-C18:1) | CDP-1,2-dioctadec-11-enoylglycerol + Glycerol 3-phosphate => CMP + H+ + Phosphatidylglycerophosphate (dioctadec-11-enoyl, n-C18:1) | cytosol | 2.7.8.5 | Limosilactobacillus_mucosae_MAG_02__testmultiplegenomes.RAST.CDS.753 | -
anteisopentadecanoyl-CDPdiacylglycerolsn-glycerol-3-phosphate 3-phosphatidyltransferase | CDP-1,2-dianteisopentadecanoylglycerol (12-methyl-tetradecanoyl, anteiso-C15) + Glycerol 3-phosphate => CMP + H+ + Phosphatidylglycerophosphate (12-methyl-tetradecanoyl, anteiso-C15) | cytosol | - | Limosilactobacillus_mucosae_MAG_02__testmultiplegenomes.RAST.CDS.753 | -
anteisoheptadecanoyl-CDPdiacylglycerolsn-glycerol-3-phosphate 3-phosphatidyltransferase | CDP-1,2-dianteisoheptadecanoylglycerol (14-methyl-hexadecanoyl, anteiso-C17) + Glycerol 3-phosphate => CMP + H+ + Phosphatidylglycerophosphate (14-methyl-hexadecanoyl, anteiso-C17) | cytosol | - | Limosilactobacillus_mucosae_MAG_02__testmultiplegenomes.RAST.CDS.753 | -
isotetradecanoyl-CDPdiacylglycerolsn-glycerol-3-phosphate 3-phosphatidyltransferase | CDP-1,2-diisotetradecanoylglycerol (12-methyl-tridecanoyl, iso-C14) + Glycerol 3-phosphate => CMP + H+ + Phosphatidylglycerophosphate (12-methyltridecanoyl, iso-C14) | cytosol | - | Limosilactobacillus_mucosae_MAG_02__testmultiplegenomes.RAST.CDS.753 | -
isopentadecanoyl-CDPdiacylglycerolsn-glycerol-3-phosphate 3-phosphatidyltransferase | CDP-1,2-diisopentadecanoylglycerol (13-methyl-tetradecanoyl, iso-C15) + Glycerol 3-phosphate => CMP + H+ + Phosphatidylglycerophosphate (13-methyltetradecanoyl, iso-C15) | cytosol | - | Limosilactobacillus_mucosae_MAG_02__testmultiplegenomes.RAST.CDS.753 | -
isohexadecanoyl-CDPdiacylglycerolsn-glycerol-3-phosphate 3-phosphatidyltransferase | CDP-1,2-diisohexadecanoylglycerol (14-methyl-pentadecanoyl, iso-C16) + Glycerol 3-phosphate => CMP + H+ + Phosphatidylglycerophosphate (14-methylpentadecanoyl, iso-C16) | cytosol | - | Limosilactobacillus_mucosae_MAG_02__testmultiplegenomes.RAST.CDS.753 | -
isoheptadecanoyl-CDPdiacylglycerolsn-glycerol-3-phosphate 3-phosphatidyltransferase | CDP-1,2-diisoheptadecanoylglycerol (15-methyl-hexadecanoyl, iso-C17) + Glycerol 3-phosphate => CMP + H+ + Phosphatidylglycerophosphate (15-methyl-hexadecanoyl, iso-C17) | cytosol | - | Limosilactobacillus_mucosae_MAG_02__testmultiplegenomes.RAST.CDS.753 | -
hexadecanoyl-ACP[acyl-carrier-protein] transferase | CoA + Palmitoyl-ACP (n-C16:0ACP) <=> acyl carrier protein + Palmitoyl-CoA (n-C16:0CoA) | cytosol | - | Limosilactobacillus_mucosae_MAG_02__testmultiplegenomes.RAST.CDS.1173 | -
stearyl-ACP[acyl-carrier-protein] transferase | CoA + Octadecanoyl-ACP (n-C18:0ACP) <=> acyl carrier protein + Stearoyl-CoA (n-C18:0CoA) | cytosol | - | Limosilactobacillus_mucosae_MAG_02__testmultiplegenomes.RAST.CDS.1173 or (Limosilactobacillus_mucosae_MAG_02__testmultiplegenomes.RAST.CDS.719 or Limosilactobacillus_mucosae_MAG_02__testmultiplegenomes.RAST.CDS.429) | -
tetradecanoyl-ACP[acyl-carrier-protein] transferase | CoA + Myristoyl-ACP (n-C14:0ACP) <=> acyl carrier protein + Tetradecanoyl-CoA (n-C14:0CoA) | cytosol | - | Limosilactobacillus_mucosae_MAG_02__testmultiplegenomes.RAST.CDS.1173 | -
Phosphatidylserine syntase (n-C18:0) | CDP-1,2-dioctadecanoylglycerol + L-serine => CMP + H+ + phosphatidylserine (dioctadecanoyl, n-C18:0) | cytosol | 2.7.8.8 | - | -
Phosphatidylserine decarboxylase (n-C18:0) | H+ + phosphatidylserine (dioctadecanoyl, n-C18:0) => CO2 + phosphatidylethanolamine (dioctadecanoyl, n-C18:0) | cytosol | 4.1.1.65 | - | -
CDP-diacylglycerol synthetase (n-C12:0) | CTP + H+ + 1,2-didodecanoyl-sn-glycerol 3-phosphate => CDP-1,2-didodecanoylglycerol + Diphosphate | cytosol | 2.7.7.41 | Limosilactobacillus_mucosae_MAG_02__testmultiplegenomes.RAST.CDS.1032 or Limosilactobacillus_mucosae_MAG_02__testmultiplegenomes.RAST.CDS.240 | -
CDP-diacylglycerol synthetase (n-C14:0) | CTP + H+ + 1,2-ditetradecanoyl-sn-glycerol 3-phosphate => CDP-1,2-ditetradecanoylglycerol + Diphosphate | cytosol | 2.7.7.41 | Limosilactobacillus_mucosae_MAG_02__testmultiplegenomes.RAST.CDS.1032 or Limosilactobacillus_mucosae_MAG_02__testmultiplegenomes.RAST.CDS.240 | -
CDP-diacylglycerol synthetase (n-C14:1) | CTP + H+ + 1,2-ditetradec-7-enoyl-sn-glycerol 3-phosphate => CDP-1,2-ditetradec-7-enoylglycerol + Diphosphate | cytosol | 2.7.7.41 | Limosilactobacillus_mucosae_MAG_02__testmultiplegenomes.RAST.CDS.1032 or Limosilactobacillus_mucosae_MAG_02__testmultiplegenomes.RAST.CDS.240 | -
CDP-diacylglycerol synthetase (n-C16:0) | CTP + H+ + 1,2-dihexadecanoyl-sn-glycerol 3-phosphate => CDP-1,2-dihexadecanoylglycerol + Diphosphate | cytosol | 2.7.7.41 | Limosilactobacillus_mucosae_MAG_02__testmultiplegenomes.RAST.CDS.1032 or Limosilactobacillus_mucosae_MAG_02__testmultiplegenomes.RAST.CDS.240 | -
CDP-diacylglycerol synthetase (n-C16:1) | CTP + H+ + 1,2-dihexadec-9-enoyl-sn-glycerol 3-phosphate => CDP-1,2-dihexadec-9-enoylglycerol + Diphosphate | cytosol | 2.7.7.41 | Limosilactobacillus_mucosae_MAG_02__testmultiplegenomes.RAST.CDS.240 or Limosilactobacillus_mucosae_MAG_02__testmultiplegenomes.RAST.CDS.1032 | -
CDP-diacylglycerol synthetase (n-C18:1) | CTP + H+ + 1,2-dioctadec-11-enoyl-sn-glycerol 3-phosphate => CDP-1,2-dioctadec-11-enoylglycerol + Diphosphate | cytosol | 2.7.7.41 | Limosilactobacillus_mucosae_MAG_02__testmultiplegenomes.RAST.CDS.1032 or Limosilactobacillus_mucosae_MAG_02__testmultiplegenomes.RAST.CDS.240 | -
anteisopentadecanoyl-phosphatidate cytidylyltransferase | CTP + H+ + 1,2-dianteisopentadecanoyl-sn-glycerol 3-phosphate (12-methyl-tetradecanoyl, anteiso-C15) => CDP-1,2-dianteisopentadecanoylglycerol (12-methyl-tetradecanoyl, anteiso-C15) + Diphosphate | cytosol | - | Limosilactobacillus_mucosae_MAG_02__testmultiplegenomes.RAST.CDS.240 or Limosilactobacillus_mucosae_MAG_02__testmultiplegenomes.RAST.CDS.1032 | -
anteisoheptadecanoyl-phosphatidate cytidylyltransferase | CTP + H+ + 1,2-dianteisoheptadecanoyl-sn-glycerol 3-phosphate (14-methyl-hexadecanoyl, anteiso-C17) => CDP-1,2-dianteisoheptadecanoylglycerol (14-methyl-hexadecanoyl, anteiso-C17) + Diphosphate | cytosol | - | Limosilactobacillus_mucosae_MAG_02__testmultiplegenomes.RAST.CDS.1032 or Limosilactobacillus_mucosae_MAG_02__testmultiplegenomes.RAST.CDS.240 | -
isotetradecanoyl-phosphatidate cytidylyltransferase | CTP + H+ + 1,2-diisotetradecanoyl-sn-glycerol 3-phosphate (12-methyl-tridecanoyl, iso-C14) => CDP-1,2-diisotetradecanoylglycerol (12-methyl-tridecanoyl, iso-C14) + Diphosphate | cytosol | - | Limosilactobacillus_mucosae_MAG_02__testmultiplegenomes.RAST.CDS.1032 or Limosilactobacillus_mucosae_MAG_02__testmultiplegenomes.RAST.CDS.240 | -
isopentadecanoyl-phosphatidate cytidylyltransferase | CTP + H+ + 1,2-diisopentadecanoyl-sn-glycerol 3-phosphate (13-methyl-tetradecanoyl, iso-C15) => CDP-1,2-diisopentadecanoylglycerol (13-methyl-tetradecanoyl, iso-C15) + Diphosphate | cytosol | - | Limosilactobacillus_mucosae_MAG_02__testmultiplegenomes.RAST.CDS.240 or Limosilactobacillus_mucosae_MAG_02__testmultiplegenomes.RAST.CDS.1032 | -
isohexadecanoyl-phosphatidate cytidylyltransferase | CTP + H+ + 1,2-diisohexadecanoyl-sn-glycerol 3-phosphate (14-methyl-pentadecanoyl, iso-C16) => CDP-1,2-diisohexadecanoylglycerol (14-methyl-pentadecanoyl, iso-C16) + Diphosphate | cytosol | - | Limosilactobacillus_mucosae_MAG_02__testmultiplegenomes.RAST.CDS.1032 or Limosilactobacillus_mucosae_MAG_02__testmultiplegenomes.RAST.CDS.240 | -
isoheptadecanoyl-phosphatidate cytidylyltransferase | CTP + H+ + 1,2-diisoheptadecanoyl-sn-glycerol 3-phosphate (15-methyl-hexadecanoyl, iso-C17) => CDP-1,2-diisoheptadecanoylglycerol (15-methyl-hexadecanoyl, iso-C17) + Diphosphate | cytosol | - | Limosilactobacillus_mucosae_MAG_02__testmultiplegenomes.RAST.CDS.240 or Limosilactobacillus_mucosae_MAG_02__testmultiplegenomes.RAST.CDS.1032 | -
Glycerophosphodiester Phosphodiesterase (Glycerophosphocholine) | sn-Glycero-3-phosphocholine + H2O => Choline + Glycerol 3-phosphate + H+ | cytosol | 3.1.4.2, 3.1.4.46 | Limosilactobacillus_mucosae_MAG_02__testmultiplegenomes.RAST.CDS.1110 or Limosilactobacillus_mucosae_MAG_02__testmultiplegenomes.RAST.CDS.1318 | -
Glycerophosphodiester phosphodiesterase (Glycerophosphoserine) | Glycerophosphoserine + H2O => Glycerol 3-phosphate + H+ + L-serine | cytosol | 3.1.4.46 | Limosilactobacillus_mucosae_MAG_02__testmultiplegenomes.RAST.CDS.1318 or Limosilactobacillus_mucosae_MAG_02__testmultiplegenomes.RAST.CDS.1110 | -
Lysophospholipase L1 (2-acylglycerophosphotidate, n-C14:0) | 1-tetradecanoyl-sn-glycerol 3-phosphate + H2O => Glycerol 3-phosphate + H+ + tetradecanoate (n-C14:0) | cytosol | - | Limosilactobacillus_mucosae_MAG_02__testmultiplegenomes.RAST.CDS.1539 | -
Lysophospholipase L1 (2-acylglycerophosphotidate, n-C16:1) | 1-hexadec-9-enoyl-sn-glycerol 3-phosphate + H2O => Glycerol 3-phosphate + H+ + Hexadecenoate (n-C16:1) | cytosol | - | Limosilactobacillus_mucosae_MAG_02__testmultiplegenomes.RAST.CDS.1539 | -
Lysophospholipase L1 (2-acylglycerophosphotidate, n-C18:0) | 1-octadecanoyl-sn-glycerol 3-phosphate + H2O => Glycerol 3-phosphate + H+ + octadecanoate (n-C18:0) | cytosol | - | Limosilactobacillus_mucosae_MAG_02__testmultiplegenomes.RAST.CDS.1539 | -
Lysophospholipase L1 (2-acylglycerophosphotidate, n-C18:1) | 1-octadec-11-enoyl-sn-glycerol 3-phosphate + H2O => Glycerol 3-phosphate + H+ + octadecenoate (n-C18:1) | cytosol | - | Limosilactobacillus_mucosae_MAG_02__testmultiplegenomes.RAST.CDS.1539 | -
Lysophospholipase L1 (2-acylglycerophosphoethanolamine, n-C12:0) | 1-Acyl-sn-glycero-3-phosphoethanolamine (n-C12:0) + H2O => laurate + sn-Glycero-3-phosphoethanolamine + H+ | cytosol | - | Limosilactobacillus_mucosae_MAG_02__testmultiplegenomes.RAST.CDS.1539 | -
Glycerophosphodiester phosphodiesterase (Glycerophosphoethanolamine) | sn-Glycero-3-phosphoethanolamine + H2O => Ethanolamine + Glycerol 3-phosphate + H+ | cytosol | 3.1.4.2, 3.1.4.46 | Limosilactobacillus_mucosae_MAG_02__testmultiplegenomes.RAST.CDS.1318 or Limosilactobacillus_mucosae_MAG_02__testmultiplegenomes.RAST.CDS.1110 | -
Lysophospholipase L1 (2-acylglycerophosphoethanolamine, n-C14:0) | 1-Acyl-sn-glycero-3-phosphoethanolamine (n-C14:0) + H2O => sn-Glycero-3-phosphoethanolamine + H+ + tetradecanoate (n-C14:0) | cytosol | - | Limosilactobacillus_mucosae_MAG_02__testmultiplegenomes.RAST.CDS.1539 | -
Lysophospholipase L1 (2-acylglycerophosphoethanolamine, n-C14:1) | 1-Acyl-sn-glycero-3-phosphoethanolamine (n-C14:1) + H2O => sn-Glycero-3-phosphoethanolamine + H+ + tetradecenoate (n-C14:1) | cytosol | - | Limosilactobacillus_mucosae_MAG_02__testmultiplegenomes.RAST.CDS.1539 | -
Lysophospholipase L1 (2-acylglycerophosphoethanolamine, n-C16:0) | 1-Acyl-sn-glycero-3-phosphoethanolamine (n-C16:0) + H2O => sn-Glycero-3-phosphoethanolamine + H+ + Hexadecanoate (n-C16:0) | cytosol | - | Limosilactobacillus_mucosae_MAG_02__testmultiplegenomes.RAST.CDS.1539 | -
Lysophospholipase L1 (2-acylglycerophosphoethanolamine, n-C16:1) | 1-Acyl-sn-glycero-3-phosphoethanolamine (n-C16:1) + H2O => sn-Glycero-3-phosphoethanolamine + H+ + Hexadecenoate (n-C16:1) | cytosol | - | Limosilactobacillus_mucosae_MAG_02__testmultiplegenomes.RAST.CDS.1539 | -
Lysophospholipase L1 (2-acylglycerophosphoglycerol, n-C12:0) | 1-Acyl-sn-glycero-3-phosphoglycerol (n-C12:0) + H2O => laurate + Glycerophosphoglycerol + H+ | cytosol | - | Limosilactobacillus_mucosae_MAG_02__testmultiplegenomes.RAST.CDS.1539 | -
Glycerophosphodiester phosphodiesterase (Glycerophosphoglycerol) | Glycerophosphoglycerol + H2O => Glycerol 3-phosphate + Glycerol + H+ | cytosol | 3.1.4.46 | Limosilactobacillus_mucosae_MAG_02__testmultiplegenomes.RAST.CDS.1110 or Limosilactobacillus_mucosae_MAG_02__testmultiplegenomes.RAST.CDS.1318 | -
Lysophospholipase L1 (2-acylglycerophosphoglycerol, n-C14:0) | 1-Acyl-sn-glycero-3-phosphoglycerol (n-C14:0) + H2O => Glycerophosphoglycerol + H+ + tetradecanoate (n-C14:0) | cytosol | - | Limosilactobacillus_mucosae_MAG_02__testmultiplegenomes.RAST.CDS.1539 | -
Lysophospholipase L1 (2-acylglycerophosphoglycerol, n-C14:1) | 1-Acyl-sn-glycero-3-phosphoglycerol (n-C14:1) + H2O => Glycerophosphoglycerol + H+ + tetradecenoate (n-C14:1) | cytosol | - | Limosilactobacillus_mucosae_MAG_02__testmultiplegenomes.RAST.CDS.1539 | -
Lysophospholipase L1 (2-acylglycerophosphoglycerol, n-C16:0) | 1-Acyl-sn-glycero-3-phosphoglycerol (n-C16:0) + H2O => Glycerophosphoglycerol + H+ + Hexadecanoate (n-C16:0) | cytosol | - | Limosilactobacillus_mucosae_MAG_02__testmultiplegenomes.RAST.CDS.1539 | -
Lysophospholipase L1 (2-acylglycerophosphoglycerol, n-C16:1) | 1-Acyl-sn-glycero-3-phosphoglycerol (n-C16:1) + H2O => Glycerophosphoglycerol + H+ + Hexadecenoate (n-C16:1) | cytosol | - | Limosilactobacillus_mucosae_MAG_02__testmultiplegenomes.RAST.CDS.1539 | -
Lysophospholipase L1 (2-acylglycerophosphoglycerol, n-C18:0) | 1-Acyl-sn-glycero-3-phosphoglycerol (n-C18:0) + H2O => Glycerophosphoglycerol + H+ + octadecanoate (n-C18:0) | cytosol | - | Limosilactobacillus_mucosae_MAG_02__testmultiplegenomes.RAST.CDS.1539 | -
Lysophospholipase L1 (2-acylglycerophosphoglycerol, n-C18:1) | 1-Acyl-sn-glycero-3-phosphoglycerol (n-C18:1) + H2O => Glycerophosphoglycerol + H+ + octadecenoate (n-C18:1) | cytosol | - | Limosilactobacillus_mucosae_MAG_02__testmultiplegenomes.RAST.CDS.1539 | -
Lysophospholipase L2 (2-acylglycerophosphotidate, n-C12:0) | 2-dodecanoyl-sn-glycerol 3-phosphate + H2O => laurate + Glycerol 3-phosphate + 2 H+ | cytosol | 3.1.1.5 | Limosilactobacillus_mucosae_MAG_02__testmultiplegenomes.RAST.CDS.1539 | -
Lysophospholipase L2 (2-acylglycerophosphotidate, n-C14:0) | 2-tetradecanoyl-sn-glycerol 3-phosphate + H2O => Glycerol 3-phosphate + 2 H+ + tetradecanoate (n-C14:0) | cytosol | 3.1.1.5 | Limosilactobacillus_mucosae_MAG_02__testmultiplegenomes.RAST.CDS.1539 | -
Lysophospholipase L2 (2-acylglycerophosphotidate, n-C14:1) | 2-tetradec-7-enoyl-sn-glycerol 3-phosphate + H2O => Glycerol 3-phosphate + 2 H+ + tetradecenoate (n-C14:1) | cytosol | 3.1.1.5 | Limosilactobacillus_mucosae_MAG_02__testmultiplegenomes.RAST.CDS.1539 | -
Lysophospholipase L2 (2-acylglycerophosphotidate, n-C16:0) | 2-hexadecanoyl-sn-glycerol 3-phosphate + H2O => Glycerol 3-phosphate + 2 H+ + Hexadecanoate (n-C16:0) | cytosol | 3.1.1.5 | Limosilactobacillus_mucosae_MAG_02__testmultiplegenomes.RAST.CDS.1539 | -
Lysophospholipase L2 (2-acylglycerophosphotidate, n-C16:1) | 2-hexadec-9-enoyl-sn-glycerol 3-phosphate + H2O => Glycerol 3-phosphate + 2 H+ + Hexadecenoate (n-C16:1) | cytosol | - | Limosilactobacillus_mucosae_MAG_02__testmultiplegenomes.RAST.CDS.1539 | -
Lysophospholipase L2 (2-acylglycerophosphotidate, n-C18:0) | 2-octadecanoyl-sn-glycerol 3-phosphate + H2O => Glycerol 3-phosphate + 2 H+ + octadecanoate (n-C18:0) | cytosol | 3.1.1.5 | Limosilactobacillus_mucosae_MAG_02__testmultiplegenomes.RAST.CDS.1539 | -
Lysophospholipase L2 (2-acylglycerophosphotidate, n-C18:1) | 2-octadec-11-enoyl-sn-glycerol 3-phosphate + H2O => Glycerol 3-phosphate + 2 H+ + octadecenoate (n-C18:1) | cytosol | - | Limosilactobacillus_mucosae_MAG_02__testmultiplegenomes.RAST.CDS.1539 | -
Lysophospholipase L2 (2-acylglycerophosphoethanolamine, n-C12:0) | 2-Acyl-sn-glycero-3-phosphoethanolamine (n-C12:0) + H2O => laurate + sn-Glycero-3-phosphoethanolamine + H+ | cytosol | - | Limosilactobacillus_mucosae_MAG_02__testmultiplegenomes.RAST.CDS.1539 | -
Lysophospholipase L2 (2-acylglycerophosphoethanolamine, n-C14:0) | 2-Acyl-sn-glycero-3-phosphoethanolamine (n-C14:0) + H2O => sn-Glycero-3-phosphoethanolamine + H+ + tetradecanoate (n-C14:0) | cytosol | - | Limosilactobacillus_mucosae_MAG_02__testmultiplegenomes.RAST.CDS.1539 | -
Lysophospholipase L2 (2-acylglycerophosphoethanolamine, n-C14:1) | 2-Acyl-sn-glycero-3-phosphoethanolamine (n-C14:1) + H2O => sn-Glycero-3-phosphoethanolamine + H+ + tetradecenoate (n-C14:1) | cytosol | - | Limosilactobacillus_mucosae_MAG_02__testmultiplegenomes.RAST.CDS.1539 | -
Lysophospholipase L2 (2-acylglycerophosphoethanolamine, n-C16:0) | 2-Acyl-sn-glycero-3-phosphoethanolamine (n-C16:0) + H2O => sn-Glycero-3-phosphoethanolamine + H+ + Hexadecanoate (n-C16:0) | cytosol | 3.1.1.5 | Limosilactobacillus_mucosae_MAG_02__testmultiplegenomes.RAST.CDS.1539 | -
Lysophospholipase L2 (2-acylglycerophosphoethanolamine, n-C16:1) | 2-Acyl-sn-glycero-3-phosphoethanolamine (n-C16:1) + H2O => sn-Glycero-3-phosphoethanolamine + H+ + Hexadecenoate (n-C16:1) | cytosol | - | Limosilactobacillus_mucosae_MAG_02__testmultiplegenomes.RAST.CDS.1539 | -
Lysophospholipase L2 (2-acylglycerophosphoethanolamine, n-C18:0) | 2-Acyl-sn-glycero-3-phosphoethanolamine (n-C18:0) + H2O => sn-Glycero-3-phosphoethanolamine + H+ + octadecanoate (n-C18:0) | cytosol | 3.1.1.5 | Limosilactobacillus_mucosae_MAG_02__testmultiplegenomes.RAST.CDS.1539 | -
Lysophospholipase L2 (2-acylglycerophosphoethanolamine, n-C18:1) | 2-Acyl-sn-glycero-3-phosphoethanolamine (n-C18:1) + H2O => sn-Glycero-3-phosphoethanolamine + H+ + octadecenoate (n-C18:1) | cytosol | - | Limosilactobacillus_mucosae_MAG_02__testmultiplegenomes.RAST.CDS.1539 | -
Lysophospholipase L2 (2-acylglycerophosphoglycerol, n-C12:0) | 2-Acyl-sn-glycero-3-phosphoglycerol (n-C12:0) + H2O => laurate + Glycerophosphoglycerol + H+ | cytosol | - | Limosilactobacillus_mucosae_MAG_02__testmultiplegenomes.RAST.CDS.1539 | -
Lysophospholipase L2 (2-acylglycerophosphoglycerol, n-C14:0) | 2-Acyl-sn-glycero-3-phosphoglycerol (n-C14:0) + H2O => Glycerophosphoglycerol + H+ + tetradecanoate (n-C14:0) | cytosol | - | Limosilactobacillus_mucosae_MAG_02__testmultiplegenomes.RAST.CDS.1539 | -
Lysophospholipase L2 (2-acylglycerophosphoglycerol, n-C14:1) | 2-Acyl-sn-glycero-3-phosphoglycerol (n-C14:1) + H2O => Glycerophosphoglycerol + H+ + tetradecenoate (n-C14:1) | cytosol | - | Limosilactobacillus_mucosae_MAG_02__testmultiplegenomes.RAST.CDS.1539 | -
Lysophospholipase L2 (2-acylglycerophosphoglycerol, n-C16:0) | 2-Acyl-sn-glycero-3-phosphoglycerol (n-C16:0) + H2O => Glycerophosphoglycerol + H+ + Hexadecanoate (n-C16:0) | cytosol | - | Limosilactobacillus_mucosae_MAG_02__testmultiplegenomes.RAST.CDS.1539 | -
Lysophospholipase L2 (2-acylglycerophosphoglycerol, n-C16:1) | 2-Acyl-sn-glycero-3-phosphoglycerol (n-C16:1) + H2O => Glycerophosphoglycerol + H+ + Hexadecenoate (n-C16:1) | cytosol | - | Limosilactobacillus_mucosae_MAG_02__testmultiplegenomes.RAST.CDS.1539 | -
Lysophospholipase L2 (2-acylglycerophosphoglycerol, n-C18:0) | 2-Acyl-sn-glycero-3-phosphoglycerol (n-C18:0) + H2O => Glycerophosphoglycerol + H+ + octadecanoate (n-C18:0) | cytosol | - | Limosilactobacillus_mucosae_MAG_02__testmultiplegenomes.RAST.CDS.1539 | -
Lysophospholipase L2 (2-acylglycerophosphoglycerol, n-C18:1) | 2-Acyl-sn-glycero-3-phosphoglycerol (n-C18:1) + H2O => Glycerophosphoglycerol + H+ + octadecenoate (n-C18:1) | cytosol | - | Limosilactobacillus_mucosae_MAG_02__testmultiplegenomes.RAST.CDS.1539 | -
Malonyl-ACP synthase | Acetoacetyl-ACP + CO2 + CoA => Acetyl-CoA + H+ + Malonyl-[acyl-carrier protein] | cytosol | - | Limosilactobacillus_mucosae_MAG_02__testmultiplegenomes.RAST.CDS.1175 | -
apolipoprotein N acyl transferase | Acetyl-CoA + H2O + 2,3,4,5-Tetrahydrodipicolinate <=> N Acetyl L 2 amino 6 oxopimelate + CoA | cytosol | - | Limosilactobacillus_mucosae_MAG_02__testmultiplegenomes.RAST.CDS.1686 | -

Genes: Limosilactobacillus_mucosae_MAG_02__testmultiplegenomes.RAST.CDS.1410, Limosilactobacillus_mucosae_MAG_02__testmultiplegenomes.RAST.CDS.1686, Limosilactobacillus_mucosae_MAG_02__testmultiplegenomes.RAST.CDS.1032, Limosilactobacillus_mucosae_MAG_02__testmultiplegenomes.RAST.CDS.240, Limosilactobacillus_mucosae_MAG_02__testmultiplegenomes.RAST.CDS.1174, Limosilactobacillus_mucosae_MAG_02__testmultiplegenomes.RAST.CDS.1269, Limosilactobacillus_mucosae_MAG_02__testmultiplegenomes.RAST.CDS.596, Limosilactobacillus_mucosae_MAG_02__testmultiplegenomes.RAST.CDS.1471, Limosilactobacillus_mucosae_MAG_02__testmultiplegenomes.RAST.CDS.48, Limosilactobacillus_mucosae_MAG_02__testmultiplegenomes.RAST.CDS.482, Limosilactobacillus_mucosae_MAG_02__testmultiplegenomes.RAST.CDS.1110, Limosilactobacillus_mucosae_MAG_02__testmultiplegenomes.RAST.CDS.1318, Limosilactobacillus_mucosae_MAG_02__testmultiplegenomes.RAST.CDS.1539, Limosilactobacillus_mucosae_MAG_02__testmultiplegenomes.RAST.CDS.1175, Limosilactobacillus_mucosae_MAG_02__testmultiplegenomes.RAST.CDS.753, Limosilactobacillus_mucosae_MAG_02__testmultiplegenomes.RAST.CDS.1173, Limosilactobacillus_mucosae_MAG_02__testmultiplegenomes.RAST.CDS.719, Limosilactobacillus_mucosae_MAG_02__testmultiplegenomes.RAST.CDS.429